Murein Recycling in an organism or community that the file does not name
Subsystem of CS_bin_18_pep (JianfengLiu1/Biohydrogen_GEMs_iMeta), a genome-scale metabolic model of an organism or community that the file does not name. It holds 7 reactions and 1 gene.
The model file names no subsystems; reactions are grouped by the subsystem or pathway that their identifiers have in BiGG, VMH, KEGG or MetaCyc, so a group may be only a fragment of its pathway.

1. Murein D,D-endopeptidase (murein5px4p) (periplasm)
   H2O + Two disacharide linked murein units, pentapeptide crosslinked tetrapeptide (A2pm->D-ala) (middle of chain) => Two linked disacharide pentapeptide and tetrapeptide murein units (uncrosslinked, middle of chain)  (periplasm)
   Genes: CS_bin_18_GM001562

2. Murein D,D-endopeptidase (murein4px4px4p) (periplasm)
   H2O + Three disacharide linked murein units (tetrapeptide crosslinked tetrapeptide (A2pm->D-ala) & tetrapeptide corsslinked tetrapeptide (A2pm->D-ala)) (middle of chain) => Three disacharide linked murein units (tetrapeptide crosslinked tetrapeptide (A2pm->D-ala), one uncrosslinked tetrapaptide) (middle of chain)  (periplasm)
   Genes: CS_bin_18_GM001562

3. Murein lytic transglycosylase (murein4px4p4p) (periplasm)
   Three disacharide linked murein units (tetrapeptide crosslinked tetrapeptide (A2pm->D-ala), one uncrosslinked tetrapaptide) (middle of chain) => N-Acetyl-D-glucosamine(anhydrous)N-Acetylmuramyl-tetrapeptide + Two disacharide linked murein units, tetrapeptide corsslinked tetrapeptide (A2pm->D-ala) (middle of chain)  (periplasm)

4. N-Acetyl-D-glucosamine(anhydrous)N-Acetylmuramyl-tetrapeptide amidase (periplasm)
   N-Acetyl-D-glucosamine(anhydrous)N-Acetylmuramyl-tetrapeptide + H2O => L-alanine-D-glutamate-meso-2,6-diaminoheptanedioate-D-alanine + N-Acetyl-D-glucosamine(anhydrous)N-Acetylmuramic acid  (periplasm)

5. Murein D,D-endopeptidase (murein4px4p) (periplasm)
   H2O + Two disacharide linked murein units, tetrapeptide corsslinked tetrapeptide (A2pm->D-ala) (middle of chain) => Two linked disacharide tetrapeptide murein units (uncrosslinked, middle of chain)  (periplasm)
   Genes: CS_bin_18_GM001562

6. Murein lytic transglycosylase (murein3p3p) (periplasm)
   Two linked disacharide tripeptide murein units (uncrosslinked, middle of chain) => 2 N-Acetyl-D-glucosamine(anhydrous)N-Acetylmuramyl-tripeptide  (periplasm)

7. N-Acetyl-D-glucosamine(anhydrous)N-Acetylmuramyl-tripeptide amidase (periplasm)
   N-Acetyl-D-glucosamine(anhydrous)N-Acetylmuramyl-tripeptide + H2O => L-alanine-D-glutamate-meso-2,6-diaminoheptanedioate + N-Acetyl-D-glucosamine(anhydrous)N-Acetylmuramic acid  (periplasm)